One subsystem of Finegoldia magna ATCC 29328 (cgj-tang/MAMBO_MCMC_run), a genome-scale metabolic model of Finegoldia magna ATCC 29328: 3 reactions and 3 genes.
The model file names no subsystems; reactions are grouped by the subsystem or pathway that their identifiers have in BiGG, VMH, KEGG or MetaCyc, so a group may be only a fragment of its pathway.

1. adenylate kinase (Inorganic triphosphate), EC 2.7.4.3
   AMP + triphosphate(5-) <=> ADP + Diphosphate  (cytosol)
   Genes: g.927.peg.1648 [g20]

2. Phosphoribosylaminoimidazole carboxylase, EC 4.1.1.21
   5-amino-1-(5-phospho-D-ribosyl)imidazole + ATP + Bicarbonate => 5-amino-1-(5-phospho-D-ribosyl)imidazole-4-carboxylate + ADP + proton + hydrogenphosphate  (cytosol)
   Genes: 334413.6.peg.515 [g32]

3. CTP synthase (NH3), EC 6.3.4.2
   ATP + Ammonium + UTP => ADP + CTP + 2 proton + hydrogenphosphate  (cytosol)
   Genes: g.927.peg.692 [g81]

Genes: g.927.peg.1648, 334413.6.peg.515, g.927.peg.692

Subsystem: Nucleotide Metabolism